Pyrimidine catabolism in Streptococcus pneumoniae GA54354
Subsystem of AGORA2 Streptococcus pneumoniae GA54354, a genome-scale metabolic model of Streptococcus pneumoniae GA54354, version 2.01. It holds 7 reactions and 7 genes.

reaction | equation | compartment | EC | gene rule | PMID
DCMP Deaminase | dCMP + H2O + H+ <=> dUMP + Ammonium | cytosol | 3.5.4.12 | CN62_RS06745 | -
Deoxycytidine Deaminase | Deoxycytidine + H2O + H+ => Deoxyuridine + Ammonium | cytosol | 3.5.4.5 | CN62_RS07205 | -
NAD dependent dihydoorotic acid dehydrogenase | (S)-dihydroorotate + NAD+ => H+ + NADH + Orotate | cytosol | - | 1105115.3.962_10.peg or 1105115.3.963_11.peg | -
DUTP Diphosphatase | dUTP + H2O => dUMP + H+ + Diphosphate | cytosol | 3.6.1.-, 3.6.1.23, 3.6.1.9 | CN62_RS03495 | -
Cytidine Deaminase | Cytidine + H2O + H+ => Ammonium + Uridine | cytosol | 3.5.4.5 | CN62_RS07205 | -
Pyrimidine-Nucleoside Phosphorylase (Uracil) | phosphate + Uridine <=> alpha-D-Ribose 1-phosphate + uracil | cytosol | 2.4.2.2, 2.4.2.3 | CN62_RS07195 or CN62_RS03725 | -
pyrimidine nucleoside phosphorylase cytosine | cytosine + alpha-D-Ribose 1-phosphate <=> Cytidine + phosphate | cytosol | 2.4.2.2 | CN62_RS07195 | -

Genes: CN62_RS07205, CN62_RS06745, 1105115.3.962_10.peg, 1105115.3.963_11.peg, CN62_RS03495, CN62_RS07195, CN62_RS03725